AGORA2 Salmonella enterica subsp enterica serovar Enteritidis str 596866 70: Glyoxylate and dicarboxylate metabolism
Organism: Salmonella enterica subsp enterica serovar Enteritidis str 596866 70
11 reactions and 20 genes.

1. formamidase, EC 3.5.1.49
   Formamide + H2O => Formate + Ammonium  (cytosol)

2. Formate Dehydrogenase, EC 1.2.1.2
   Formate + NAD+ => CO2 + NADH  (cytosol)
   Genes: SEEE6670_RS36225 or SEEE6670_RS0123395 or SEEE6670_RS36230 or SEEE6670_RS32245 or SEEE6670_RS32235 or SEEE6670_RS32240 or SEEE6670_RS32255

3. Glyoxylate synthase, reversible, EC 2.3.3.9
   CoA + H+ + L-malate <=> Acetyl-CoA + glyoxylate + H2O  (cytosol)
   Genes: 910415.3.1243_44.peg

4. glyoxalate carboligase, EC 4.1.1.47
   2 glyoxylate + H+ => 2-Hydroxy-3-oxopropanoate + CO2  (cytosol)
   Genes: SEEE6670_RS44775

5. hydroxypyruvate isomerase, EC 5.3.1.22
   3-hydroxypyruvate <=> 2-Hydroxy-3-oxopropanoate  (cytosol)
   Genes: SEEE6670_RS44770 or SEEE6670_RS33890

6. tartronate semialdehyde reductase irreversible
   2-Hydroxy-3-oxopropanoate + H+ + NADH => D-glycerate + NAD+  (cytosol)
   Genes: SEEE6670_RS44765 or SEEE6670_RS31320

7. tartronate semialdehyde reductase, NADP, EC 1.1.1.60
   2-Hydroxy-3-oxopropanoate + H+ + NADPH <=> D-glycerate + NADP+  (cytosol)
   Genes: SEEE6670_RS31320 or SEEE6670_RS44765

8. Glyoxylate Oxidase
   glyoxylate + H2O + NAD+ => 2 H+ + NADH + oxalate(2-)  (cytosol)
   Genes: SEEE6670_RS30735

9. lacaldehyde reductase (S-propane-1,2-diol forming), EC 1.1.1.77
   H+ + (S)-lactaldehyde + NADH <=> (S)-propane-1,2-diol + NAD+  (cytosol)
   Genes: SEEE6670_RS29950

10. Phosphoglycolate Phosphatase, EC 3.1.3.18
   2-phosphonatoglycolate(3-) + H2O => glycolate + phosphate  (cytosol)
   Genes: SEEE6670_RS28285

11. L(+)-tartrate dehydratase, EC 4.2.1.32
   L-tartrate => H2O + Oxaloacetate  (cytosol)
   Genes: SEEE6670_RS31830 or (SEEE6670_RS46525 or SEEE6670_RS43705 or SEEE6670_RS31835)

Genes: SEEE6670_RS36225, SEEE6670_RS0123395, SEEE6670_RS36230, SEEE6670_RS32245, SEEE6670_RS32235, SEEE6670_RS32240, SEEE6670_RS32255, SEEE6670_RS44775, SEEE6670_RS30735, 910415.3.1243_44.peg, SEEE6670_RS44770, SEEE6670_RS33890, SEEE6670_RS29950, SEEE6670_RS28285, SEEE6670_RS31830, SEEE6670_RS46525, SEEE6670_RS43705, SEEE6670_RS31835, SEEE6670_RS44765, SEEE6670_RS31320